Lactobacillus spicheri strain LP38 (Tjmoutinho/Lactobacillus): Galactose metabolism
Organism: Levilactobacillus spicheri
14 reactions and 12 genes.
The model file names no subsystems; reactions are grouped by the subsystem or pathway that their identifiers have in BiGG, VMH, KEGG or MetaCyc, so a group may be only a fragment of its pathway.

1. UDPglucose 4-epimerase, EC 5.1.3.2
   UDP-glucose <-> UDP-galactose  (cytosol)
   Genes: 216463_._3_._peg_._992

2. UDP-D-galactopyranose furanomutase, EC 5.4.99.9
   UDP-galactose <-> UDP-D-galacto-1,4-furanose  (cytosol)
   Genes: 216463_._3_._peg_._1800

3. UTP:alpha-D-galactose-1-phosphate uridylyltransferase, EC 2.7.7.10
   UTP + D-Galactose 1-phosphate <-> PPi + UDP-galactose  (cytosol)
   Genes: 216463_._3_._peg_._991

4. D-Galactose 6-phosphate ketol-isomerase, EC 5.3.1.26
   6-Phospho-D-galactose <-> D-Tagatose 6-phosphate  (cytosol)
   Genes: 216463_._3_._peg_._1526

5. UTP:D-Tagatose 6-phosphate 1-phosphotransferase, EC 2.7.1.11
   UTP + D-Tagatose 6-phosphate <-> UDP + H+ + D-Tagatose 1,6-biphosphate  (cytosol)
   Genes: 216463_._3_._peg_._1372 or 216463_._3_._peg_._1548

6. CTP:D-Tagatose 6-phosphate 1-phosphotransferase, EC 2.7.1.11
   CTP + D-Tagatose 6-phosphate <-> H+ + CDP + D-Tagatose 1,6-biphosphate  (cytosol)
   Genes: 216463_._3_._peg_._1372 or 216463_._3_._peg_._1548

7. ATP:D-tagatose-6-phosphate 1-phosphotransferase, EC 2.7.1.11, 2.7.1.144, 2.7.1.56
   ATP + D-Tagatose 6-phosphate <-> ADP + H+ + D-Tagatose 1,6-biphosphate  (cytosol)
   Genes: (216463_._3_._peg_._1372 or 216463_._3_._peg_._1548) or 216463_._3_._peg_._993

8. ITP:D-Tagatose 6-phosphate 1-phosphotransferase, EC 2.7.1.11
   ITP + D-Tagatose 6-phosphate <-> H+ + IDP + D-Tagatose 1,6-biphosphate  (cytosol)
   Genes: 216463_._3_._peg_._1372 or 216463_._3_._peg_._1548

9. a-galactosidase (stachyose), EC 3.2.1.22
   H2O + Stachyose -> Galactose + Melitose  (cytosol)
   Genes: 216463_._3_._peg_._1737 or 216463_._3_._peg_._2654 or 216463_._3_._peg_._2658

10. melibiose galactohydrolase, EC 3.2.1.22
   H2O + Melibiose <-> D-Glucose + Galactose  (cytosol)
   Genes: 216463_._3_._peg_._1737 or 216463_._3_._peg_._2654 or 216463_._3_._peg_._2658

11. ATP:D-galactose 1-phosphotransferase, EC 2.7.1.6
   ATP + Galactose <-> ADP + H+ + D-Galactose 1-phosphate  (cytosol)
   Genes: 216463_._3_._peg_._993

12. Raffinose galactohydrolase, EC 3.2.1.22
   H2O + Melitose -> Sucrose + Galactose  (cytosol)
   Genes: 216463_._3_._peg_._1737 or 216463_._3_._peg_._2654 or 216463_._3_._peg_._2658

13. sucrose glucohydrolase, EC 3.2.1.10, 3.2.1.20, 3.2.1.48
   H2O + Sucrose -> D-Glucose + D-Fructose  (cytosol)
   Genes: 216463_._3_._peg_._530 or 216463_._3_._peg_._847

14. rxn03838, EC 3.2.1.22
   H2O + Manninotriose -> Galactose + Melibiose  (cytosol)
   Genes: 216463_._3_._peg_._1737 or 216463_._3_._peg_._2654 or 216463_._3_._peg_._2658

Genes: 216463_._3_._peg_._1372, 216463_._3_._peg_._1548, 216463_._3_._peg_._993, 216463_._3_._peg_._992, 216463_._3_._peg_._530, 216463_._3_._peg_._847, 216463_._3_._peg_._1800, 216463_._3_._peg_._1526, 216463_._3_._peg_._1737, 216463_._3_._peg_._2654, 216463_._3_._peg_._2658, 216463_._3_._peg_._991